Pathway: Microbial metabolism in diverse environments - Rickettsia rickettsii Colombia
KEGG pathway rrc01120
Organism: Rickettsia rickettsii Colombia (Prokaryotes > Bacteria > Alphaproteobacteria > Rickettsia)
Genes are placed on KEGG's reference pathway by orthology. The organism may not use every step.
Class: Pathway map

CAM (Crassulacean acid metabolism), light (module M00169, complete in this genome):
1. (S)-Malate <=> Pyruvate + CO2. (S)-Malate + NADP+ <=> Pyruvate + CO2 + NADPH + H+ (R00216, EC 1.1.1.40). Catalysed by malate dehydrogenase (oxaloacetate-decarboxylating)(NADP+): RPL_02845.
2. Pyruvate <=> Phosphoenolpyruvate. ATP + Pyruvate + Orthophosphate <=> AMP + Phosphoenolpyruvate + Diphosphate (R00206, EC 2.7.9.1). Catalysed by pyruvate, orthophosphate dikinase: RPL_03825.

Reductive citrate cycle (Arnon-Buchanan cycle) (module M00173, partly present):
1. Acetyl-CoA <=> Pyruvate. Reaction R01196 or R10866. No gene is listed for this step.
2. Pyruvate <=> Phosphoenolpyruvate. Reaction R00206 (RPL_03825), as in step 2 of module M00169.
3. Phosphoenolpyruvate <=> Oxaloacetate. Reaction R00345. No gene is listed for this step.
4. Oxaloacetate <=> (S)-Malate. (S)-Malate + NAD+ <=> Oxaloacetate + NADH + H+ (R00342, EC 1.1.1.37). Catalysed by malate dehydrogenase: RPL_02920.
5. (S)-Malate <=> Fumarate. (S)-Malate <=> Fumarate + H2O (R01082, EC 4.2.1.2). Catalysed by fumarate hydratase, class II: fumC (RPL_05630).
6. Fumarate <=> Succinate. Quinone + Succinate <=> Hydroquinone + Fumarate (R02164, EC 1.3.5.1). Catalysed by succinate dehydrogenase flavoprotein subunit: sdhA (RPL_00965); succinate dehydrogenase iron-sulfur subunit: sdhB (RPL_00425); succinate dehydrogenase cytochrome b subunit: RPL_00955; succinate dehydrogenase membrane anchor subunit: RPL_00960.
7. Succinate <=> Succinyl-CoA. ATP + Succinate + CoA <=> ADP + Orthophosphate + Succinyl-CoA (R00405, EC 6.2.1.5). Catalysed by succinyl-CoA synthetase alpha subunit: RPL_03350; succinyl-CoA synthetase beta subunit: sucC (RPL_03355).
8. Succinyl-CoA <=> 2-Oxoglutarate. Reaction R01197. No gene is listed for this step.
9. 2-Oxoglutarate <=> Isocitrate. Isocitrate + NADP+ <=> 2-Oxoglutarate + CO2 + NADPH + H+ (R00267, EC 1.1.1.42). Catalysed by isocitrate dehydrogenase: RPL_01990.
10. Isocitrate <=> cis-Aconitate. Isocitrate <=> cis-Aconitate + H2O (R01900, EC 4.2.1.3). Catalysed by aconitate hydratase A / 2-methylisocitrate dehydratase: RPL_06785.
11. cis-Aconitate <=> Citrate. Citrate <=> cis-Aconitate + H2O (R01325, EC 4.2.1.3). Catalysed by aconitate hydratase A / 2-methylisocitrate dehydratase: RPL_06785.
12. Citrate <=> (3S)-Citryl-CoA. Reaction R01322. No gene is listed for this step.
13. (3S)-Citryl-CoA <=> Oxaloacetate + Acetyl-CoA. Reaction R00354. No gene is listed for this step.

Further reactions:
* Propanoyl-CoA <=> (S)-Methylmalonyl-CoA. ATP + Propanoyl-CoA + HCO3- <=> ADP + Orthophosphate + (S)-Methylmalonyl-CoA (R01859, EC 6.4.1.3). Catalysed by propionyl-CoA carboxylase alpha subunit: RPL_05315; propionyl-CoA carboxylase beta subunit: RPL_05320.
* Acetoacetyl-CoA <=> (R)-3-Hydroxybutanoyl-CoA. (R)-3-Hydroxybutanoyl-CoA + NADP+ <=> Acetoacetyl-CoA + NADPH + H+ (R01977, EC 1.1.1.36). Catalysed by acetoacetyl-CoA reductase: RPL_00330.
* Oxaloacetate + Acetyl-CoA <=> Citrate. Citrate + CoA <=> Acetyl-CoA + H2O + Oxaloacetate (R00351, EC 2.3.3.1). Catalysed by citrate synthase: gltA (RPL_07215).
* Isocitrate <=> Oxalosuccinate. Isocitrate + NADP+ <=> Oxalosuccinate + NADPH + H+ (R01899, EC 1.1.1.42). Catalysed by isocitrate dehydrogenase: RPL_01990.
* Oxalosuccinate <=> 2-Oxoglutarate. Oxalosuccinate <=> 2-Oxoglutarate + CO2 (R00268, EC 1.1.1.42). Catalysed by isocitrate dehydrogenase: RPL_01990.
* D-Ribose 5-phosphate <=> D-Ribulose 5-phosphate (R01056, EC 5.3.1.6). Catalysed by ribose 5-phosphate isomerase B: RPL_02265.
* 5-Oxopentanoate <=> Glutarate. 5-Oxopentanoate + NAD+ + H2O <=> Glutarate + NADH + H+ (R02401, EC 1.2.1.20). Catalysed by succinate-semialdehyde dehydrogenase / glutarate-semialdehyde dehydrogenase: RPL_03495.
* Glycine <=> L-Serine. 5,10-Methylenetetrahydrofolate + Glycine + H2O <=> Tetrahydrofolate + L-Serine (R00945, EC 2.1.2.1). Catalysed by glycine hydroxymethyltransferase: glyA (RPL_06350).
* 10-Formyltetrahydrofolate <=> 5,10-Methenyltetrahydrofolate. 5,10-Methenyltetrahydrofolate + H2O <=> 10-Formyltetrahydrofolate + H+ (R01655, EC 3.5.4.9). Catalysed by methylenetetrahydrofolate dehydrogenase (NADP+) / methenyltetrahydrofolate cyclohydrolase: RPL_03600.
* 5,10-Methenyltetrahydrofolate <=> 5,10-Methylenetetrahydrofolate. 5,10-Methylenetetrahydrofolate + NADP+ <=> 5,10-Methenyltetrahydrofolate + NADPH (R01220, EC 1.5.1.5). Catalysed by methylenetetrahydrofolate dehydrogenase (NADP+) / methenyltetrahydrofolate cyclohydrolase: RPL_03600.
* (2R)-3-Sulfolactate <=> 3-Sulfopyruvate. (2R)-3-Sulfolactate + NAD+ <=> 3-Sulfopyruvate + NADH + H+ (R07136, EC 1.1.1.37). Catalysed by malate dehydrogenase: RPL_02920.
* L-Aspartate <=> 4-Phospho-L-aspartate. ATP + L-Aspartate <=> ADP + 4-Phospho-L-aspartate (R00480, EC 2.7.2.4). Catalysed by aspartate kinase: RPL_06440.
* 4-Phospho-L-aspartate <=> L-Aspartate 4-semialdehyde. L-Aspartate 4-semialdehyde + Orthophosphate + NADP+ <=> 4-Phospho-L-aspartate + NADPH + H+ (R02291, EC 1.2.1.11). Catalysed by aspartate-semialdehyde dehydrogenase: RPL_02410.
* (Z)-But-2-ene-1,2,3-tricarboxylate <=> (2S,3R)-3-Hydroxybutane-1,2,3-tricarboxylate. (2S,3R)-3-Hydroxybutane-1,2,3-tricarboxylate <=> (Z)-But-2-ene-1,2,3-tricarboxylate + H2O (R04425, EC 4.2.1.99). Catalysed by aconitate hydratase A / 2-methylisocitrate dehydratase: RPL_06785.
* Pyruvate <=> Acetyl-CoA. Pyruvate + CoA + NAD+ <=> Acetyl-CoA + CO2 + NADH + H+ (R00209, EC 1.2.1.104). Catalysed by pyruvate dehydrogenase E1 component subunit alpha: RPL_01955; pyruvate dehydrogenase E1 component subunit beta: RPL_01960; dihydrolipoyl dehydrogenase: RPL_04305, RPL_06815; pyruvate dehydrogenase E2 component (dihydrolipoyllysine-residue acetyltransferase): RPL_03910.
* Succinate semialdehyde <=> Succinate. Succinate semialdehyde + NAD+ + H2O <=> Succinate + NADH + H+ (R00713, EC 1.2.1.16). Catalysed by succinate-semialdehyde dehydrogenase / glutarate-semialdehyde dehydrogenase: RPL_03495.
* Succinate semialdehyde <=> Succinate. Succinate semialdehyde + NADP+ + H2O <=> Succinate + NADPH + H+ (R00714, EC 1.2.1.16, 1.2.1.79). Catalysed by succinate-semialdehyde dehydrogenase / glutarate-semialdehyde dehydrogenase: RPL_03495.
* L-Glutamate <=> 2-Oxoglutarate. L-Glutamate + NAD+ + H2O <=> 2-Oxoglutarate + Ammonia + NADH + H+ (R00243, EC 1.4.1.2). Catalysed by glutamate dehydrogenase: RPL_06495.
* 2-Oxoglutarate <=> Succinyl-CoA. 2-Oxoglutarate + CoA + NAD+ <=> Succinyl-CoA + CO2 + NADH + H+ (R08549, EC 1.2.1.105). Catalysed by 2-oxoglutarate dehydrogenase E1 component: sucA (RPL_01290); dihydrolipoyl dehydrogenase: RPL_04305, RPL_06815; 2-oxoglutarate dehydrogenase E2 component (dihydrolipoamide succinyltransferase): RPL_01280.
* L-Glutamate <=> L-Glutamyl-tRNA(Glu). tRNA(Glu) + L-Glutamate + ATP <=> L-Glutamyl-tRNA(Glu) + Diphosphate + AMP (R05578, EC 6.1.1.17). Catalysed by glutamyl-tRNA synthetase: RPL_02515, gltX (RPL_05350).
* 5-Aminolevulinate <=> Porphobilinogen. 2 5-Aminolevulinate <=> Porphobilinogen + 2 H2O (R00036, EC 4.2.1.24). Catalysed by porphobilinogen synthase: RPL_04450.
* Porphobilinogen <=> Hydroxymethylbilane. 4 Porphobilinogen + H2O <=> Hydroxymethylbilane + 4 Ammonia (R00084, EC 2.5.1.61). Catalysed by hydroxymethylbilane synthase: hemC (RPL_04240).
* L-Serine <=> 5,10-Methylenetetrahydromethanopterin. L-Serine + 5,6,7,8-Tetrahydromethanopterin <=> 5,10-Methylenetetrahydromethanopterin + Glycine + H2O (R09099, EC 2.1.2.1). Catalysed by glycine hydroxymethyltransferase: glyA.
* 4-Hydroxybenzoate <=> Phenol. 4-Hydroxybenzoate <=> Phenol + CO2 (R01238, EC 4.1.1.61). Catalysed by flavin prenyltransferase: RPL_04480.
* L-Aspartate 4-semialdehyde <=> (2S,4S)-4-Hydroxy-2,3,4,5-tetrahydrodipicolinate. L-Aspartate 4-semialdehyde + Pyruvate <=> (2S,4S)-4-Hydroxy-2,3,4,5-tetrahydrodipicolinate + H2O (R10147, EC 4.3.3.7). Catalysed by 4-hydroxy-tetrahydrodipicolinate synthase: RPL_03335.
* Ammonia <=> L-Glutamine. ATP + L-Glutamate + Ammonia <=> ADP + Orthophosphate + L-Glutamine (R00253, EC 6.3.1.2). Catalysed by glutamine synthetase: RPL_03785.
* 3'-Phosphoadenylyl sulfate <=> Adenylyl sulfate. 3'-Phosphoadenylyl sulfate + H2O <=> Adenylyl sulfate + Orthophosphate (R00508, EC 3.1.3.7). Catalysed by 3'(2'), 5'-bisphosphate nucleotidase: RPL_02255.
* UDP-glucose <=> UDP-glucuronate. UDP-glucose + H2O + 2 NAD+ <=> UDP-glucuronate + 2 NADH + 2 H+ (R00286, EC 1.1.1.22). Catalysed by UDPglucose 6-dehydrogenase: RPL_06675.
* N-Succinyl-LL-2,6-diaminoheptanedioate <=> LL-2,6-Diaminoheptanedioate. N-Succinyl-LL-2,6-diaminoheptanedioate + H2O <=> Succinate + LL-2,6-Diaminoheptanedioate (R02734, EC 3.5.1.18). Catalysed by succinyl-diaminopimelate desuccinylase: RPL_07445.
* LL-2,6-Diaminoheptanedioate <=> meso-2,6-Diaminoheptanedioate (R02735, EC 5.1.1.7). Catalysed by diaminopimelate epimerase: dapF (RPL_03250).
* D-Allose 6-phosphate <=> D-Allulose 6-phosphate (R09030, EC 5.3.1.6). Catalysed by ribose 5-phosphate isomerase B: RPL_02265.
* 2,3,4,5-Tetrahydrodipicolinate <=> (2S,4S)-4-Hydroxy-2,3,4,5-tetrahydrodipicolinate. 2,3,4,5-Tetrahydrodipicolinate + NAD+ + H2O <=> (2S,4S)-4-Hydroxy-2,3,4,5-tetrahydrodipicolinate + NADH + H+ (R04198, EC 1.17.1.8). Catalysed by 4-hydroxy-tetrahydrodipicolinate reductase: RPL_01065.
* 2,3,4,5-Tetrahydrodipicolinate <=> (2S,4S)-4-Hydroxy-2,3,4,5-tetrahydrodipicolinate. 2,3,4,5-Tetrahydrodipicolinate + NADP+ + H2O <=> (2S,4S)-4-Hydroxy-2,3,4,5-tetrahydrodipicolinate + NADPH + H+ (R04199, EC 1.17.1.8). Catalysed by 4-hydroxy-tetrahydrodipicolinate reductase: RPL_01065.
* 2,3,4,5-Tetrahydrodipicolinate <=> N-Succinyl-2-L-amino-6-oxoheptanedioate. Succinyl-CoA + 2,3,4,5-Tetrahydrodipicolinate + H2O <=> CoA + N-Succinyl-2-L-amino-6-oxoheptanedioate (R04365, EC 2.3.1.117). Catalysed by 2,3,4,5-tetrahydropyridine-2,6-dicarboxylate N-succinyltransferase: dapD (RPL_01375).

Other genes on the map:
* RPL_01470: ferredoxin, 2Fe-2s [K04755]

Modules complete in this genome:
* CAM (Crassulacean acid metabolism), light (M00169)
